C_beijerinckii_791 (DriesClose/Validation-PaRMMoSaHN): biotin-carboxyl carrier protein assembly
Organism: an organism or community that the file does not name
6 reactions and 6 genes.

- Acetyl-CoA + carboxybiotin → Malonyl-CoA + BIOT in the cytosol. Acetyl-CoA carbon-dioxide ligase (EC 2.1.3.15), encoded by HFBJIN_05850 and HFBJIN_05855.
- ATP + BIOT → PPi + Biotinyl-5-AMP in the cytosol. Biotin:CoA ligase (AMP-forming) (EC 6.3.4.15), encoded by HFBJIN_05515.
- Biotinyl-5-AMP + Apo-[carboxylase] → H+ + AMP + Holo-[carboxylase] in the cytosol. Biotinyl-5'-AMP:apo-[carboxylase] ligase (AMP-forming) (EC 6.3.4.15), encoded by HFBJIN_05515.
- ATP + H2CO3 + Holo-[carboxylase] → Phosphate + H+ + ADP + Carboxybiotin-carboxyl-carrier protein in the cytosol. biotin-carboxyl-carrier-protein:carbon-dioxide ligase (ADP-forming) (EC 6.3.4.14), encoded by HFBJIN_05845 or HFBJIN_14235 or HFBJIN_25400.
- Acetyl-CoA + Carboxybiotin-carboxyl-carrier protein → Malonyl-CoA + Holo-[carboxylase] in the cytosol. Acetyl-CoA:carbon-dioxide ligase (ADP-forming) (EC 2.1.3.15), encoded by HFBJIN_05850 and HFBJIN_05855.
- ATP + BIOT + Apo-[acetyl-CoA carboxylase] → PPi + H+ + AMP + Holo-[acetyl-CoA carboxylase] in the cytosol. Biotin:apo-[acetyl-CoA:carbondioxide ligase (ADP-forming)] ligase (AMP-forming) (EC 6.3.4.15), encoded by HFBJIN_05515.